Cofactor and Prosthetic Group Biosynthesis in an organism or community that the file does not name
Subsystem of NT5003 (franciscozorrilla/melanie_screen_GEMs), a genome-scale metabolic model of an organism or community that the file does not name. It holds 143 reactions and 101 genes.
The model file names no subsystems; reactions are grouped by the subsystem or pathway that their identifiers have in BiGG, VMH, KEGG or MetaCyc, so a group may be only a fragment of its pathway.

1. 4-amino-4-deoxychorismate synthase, EC 2.6.1.85
   Chorismate + L-Glutamine -> 4-amino-4-deoxychorismate + L-Glutamate  (cytosol)
   Genes: NZ_CP069563_1_132 or NZ_CP069563_1_555 or (NZ_CP069563_1_132 and NZ_CP069563_1_555)

2. 4-aminobenzoate synthase, EC 4.1.3.38
   4-amino-4-deoxychorismate -> 4-Aminobenzoate + H+ + Pyruvate  (cytosol)
   Genes: NZ_CP069563_1_1360

3. Dihydropteroate synthase, EC 2.5.1.15
   4-Aminobenzoate + 6-hydroxymethyl-dihydropterin pyrophosphate -> Dihydropteroate + Diphosphate  (cytosol)
   Genes: NZ_CP069563_1_2402

4. Dihydrofolate synthase, EC 6.3.2.17
   ATP + Dihydropteroate + L-Glutamate -> ADP + 7,8-Dihydrofolate + H+ + Phosphate  (cytosol)
   Genes: NZ_CP069563_1_4240

5. Dihydrofolate reductase, EC 1.5.1.3
   7,8-Dihydrofolate + H+ + NADPH <-> NADP+ + 5,6,7,8-Tetrahydrofolate  (cytosol)
   Genes: NZ_CP069563_1_3539

6. 1-deoxy-D-xylulose 5-phosphate synthase, EC 2.2.1.7
   Glyceraldehyde 3-phosphate + H+ + Pyruvate -> CO2 + 1-deoxy-D-xylulose 5-phosphate  (cytosol)
   Genes: NZ_CP069563_1_2040 or NZ_CP069563_1_3052

7. 1-deoxy-D-xylulose reductoisomerase, EC 1.1.1.267
   1-deoxy-D-xylulose 5-phosphate + H+ + NADPH -> 2-C-methyl-D-erythritol 4-phosphate + NADP+  (cytosol)
   Genes: NZ_CP069563_1_3575

8. 2-C-methyl-D-erythritol 4-phosphate cytidylyltransferase, EC 2.7.7.60
   2-C-methyl-D-erythritol 4-phosphate + CTP + H+ -> 4-(cytidine 5'-diphospho)-2-C-methyl-D-erythritol + Diphosphate  (cytosol)
   Genes: NZ_CP069563_1_3340

9. 4-(cytidine 5'-diphospho)-2-C-methyl-D-erythritol kinase, EC 2.7.1.148
   4-(cytidine 5'-diphospho)-2-C-methyl-D-erythritol + ATP -> 2-phospho-4-(cytidine 5'-diphospho)-2-C-methyl-D-erythritol + ADP + H+  (cytosol)
   Genes: NZ_CP069563_1_200

10. 2-C-methyl-D-erythritol 2,4-cyclodiphosphate synthase, EC 4.6.1.12
   2-phospho-4-(cytidine 5'-diphospho)-2-C-methyl-D-erythritol -> 2-C-methyl-D-erythritol 2,4-cyclodiphosphate + CMP  (cytosol)
   Genes: NZ_CP069563_1_3296

11. 2C-methyl-D-erythritol 2,4 cyclodiphosphate dehydratase
   2-C-methyl-D-erythritol 2,4-cyclodiphosphate + 2 Flavodoxin reduced + H+ -> 2 Flavodoxin semi oxidized + 1-hydroxy-2-methyl-2-(E)-butenyl 4-diphosphate + H2O  (cytosol)
   Genes: NZ_CP069563_1_118

12. 1-hydroxy-2-methyl-2-(E)-butenyl 4-diphosphate reductase (dmpp), EC 1.17.1.2
   H+ + 1-hydroxy-2-methyl-2-(E)-butenyl 4-diphosphate + NADH -> Dimethylallyl diphosphate + H2O + NAD+  (cytosol)
   Genes: NZ_CP069563_1_1885 or NZ_CP069563_1_3527

13. Dimethylallyltranstransferase, EC 2.5.1.1
   Dimethylallyl diphosphate + Isopentenyl diphosphate -> Geranyl diphosphate + Diphosphate  (cytosol)
   Genes: NZ_CP069563_1_2683 or NZ_CP069563_1_3530

14. Geranyltranstransferase, EC 2.5.1.10
   Geranyl diphosphate + Isopentenyl diphosphate -> Farnesyl diphosphate + Diphosphate  (cytosol)
   Genes: NZ_CP069563_1_2683 or NZ_CP069563_1_3530

15. Heme O synthase, EC 2.5.1.-
   Farnesyl diphosphate + H2O + Protoheme -> Heme O + Diphosphate  (cytosol)

16. Octaprenyl pyrophosphate synthase, EC 2.5.1.90
   Farnesyl diphosphate + 5 Isopentenyl diphosphate -> All-trans-Octaprenyl diphosphate + 5 Diphosphate  (cytosol)
   Genes: NZ_CP069563_1_2683

17. 1,4-dihydroxy-2-naphthoate octaprenyltransferase
   1,4-Dihydroxy-2-naphthoate + All-trans-Octaprenyl diphosphate -> 2-Demethylmenaquinone 8 + CO2 + H+ + Diphosphate  (cytosol)
   Genes: NZ_CP069563_1_3562

18. 1,4-dihydroxy-2-naphthoate octaprenyltransferase, EC 2.5.1.74
   1,4-Dihydroxy-2-naphthoate + H+ + All-trans-Octaprenyl diphosphate -> 2-Demethylmenaquinol 8 + CO2 + Diphosphate  (cytosol)
   Genes: NZ_CP069563_1_3562

19. S-adenosylmethione:2-demthylmenaquinole methyltransferase (menaquinone 8), EC 2.1.1.163
   2-Demethylmenaquinol 8 + S-Adenosyl-L-methionine -> S-Adenosyl-L-homocysteine + H+ + Menaquinol 8  (cytosol)
   Genes: NZ_CP069563_1_2002

20. Undecaprenyl diphosphate synthase, EC 2.5.1, 2.5.1.31, 2.5.1.
   Farnesyl diphosphate + 8 Isopentenyl diphosphate -> 8 Diphosphate + Undecaprenyl diphosphate  (cytosol)
   Genes: NZ_CP069563_1_2348

21. Isopentenyl-diphosphate D-isomerase, EC 5.3.3.2
   Isopentenyl diphosphate <-> Dimethylallyl diphosphate  (cytosol)
   Genes: NZ_CP069563_1_3414

22. 1-hydroxy-2-methyl-2-(E)-butenyl 4-diphosphate reductase (ipdp), EC 1.17.1.2
   H+ + 1-hydroxy-2-methyl-2-(E)-butenyl 4-diphosphate + NADH -> H2O + Isopentenyl diphosphate + NAD+  (cytosol)
   Genes: NZ_CP069563_1_1885 or NZ_CP069563_1_3527

23. Pyridoxine 5'-phosphate synthase
   1-deoxy-D-xylulose 5-phosphate + NAD+ + O-Phospho-4-hydroxy-L-threonine -> CO2 + H+ + 2 H2O + NADH + Pyridoxine 5'-phosphate + Phosphate  (cytosol)
   Genes: NZ_CP069563_1_1850 or NZ_CP069563_1_3335 or (NZ_CP069563_1_1850 and NZ_CP069563_1_3335)

24. Pyridoxine 5'-phosphate oxidase, EC 1.4.3.5
   O2 + Pyridoxine 5'-phosphate -> Hydrogen peroxide + Pyridoxal 5'-phosphate  (cytosol)
   Genes: NZ_CP069563_1_1585 or NZ_CP069563_1_1842

25. D-alanine transaminase
   D-Alanine + Pyridoxal 5'-phosphate -> Pyridoxamine 5'-phosphate + Pyruvate  (cytosol)
   Genes: NZ_CP069563_1_646

26. Hypothetical enyme, EC 3.1.3.74
   H2O + Pyridoxamine 5'-phosphate -> Phosphate + Pyridoxamine  (cytosol)

27. Pyridoxamine kinase, EC 2.7.1.35
   ATP + Pyridoxamine -> ADP + H+ + Pyridoxamine 5'-phosphate  (cytosol)
   Genes: NZ_CP069563_1_3670

28. Pyridoxamine 5'-phosphate oxidase, EC 1.4.3.5
   H2O + O2 + Pyridoxamine 5'-phosphate -> Hydrogen peroxide + Ammonium + Pyridoxal 5'-phosphate  (cytosol)
   Genes: NZ_CP069563_1_1585 or NZ_CP069563_1_1842

29. Alanine transaminase
   L-Alanine + Pyridoxal 5'-phosphate -> Pyridoxamine 5'-phosphate + Pyruvate  (cytosol)
   Genes: NZ_CP069563_1_646

30. Pyridoxal 5-phosphate phosphatase, EC 3.1.3.74
   H2O + Pyridoxal 5'-phosphate -> Phosphate + Pyridoxal  (cytosol)
   Genes: NZ_CP069563_1_2629

31. Pyridoxal kinase, EC 2.7.1.35
   ATP + Pyridoxal -> ADP + H+ + Pyridoxal 5'-phosphate  (cytosol)
   Genes: NZ_CP069563_1_3670

32. Pyridoxine 5-phosphate phosphatase, EC 3.1.3.74
   H2O + Pyridoxine 5'-phosphate -> Phosphate + Pyridoxine  (cytosol)
   Genes: NZ_CP069563_1_2629

33. Pyridoxine kinase, EC 2.7.1.35
   ATP + Pyridoxine -> ADP + H+ + Pyridoxine 5'-phosphate  (cytosol)
   Genes: NZ_CP069563_1_3670

34. Thiazole phosphate synthesis
   ATP + L-Cysteine + 1-deoxy-D-xylulose 5-phosphate + L-Tyrosine -> 4-Methyl-5-(2-phosphoethyl)-thiazole + L-Alanine + AMP + CO2 + H+ + H2O + Diphosphate + 4-Hydroxy-benzyl alcohol  (cytosol)
   Genes: NZ_CP069563_1_2413 or NZ_CP069563_1_3405 or (NZ_CP069563_1_255 and NZ_CP069563_1_258) or (NZ_CP069563_1_255 and NZ_CP069563_1_258 and NZ_CP069563_1_260) or (NZ_CP069563_1_255 and NZ_CP069563_1_258 and NZ_CP069563_1_3339)

35. Thiamine-phosphate diphosphorylase, EC 2.5.1.3
   2-Methyl-4-amino-5-hydroxymethylpyrimidine diphosphate + 4-Methyl-5-(2-phosphoethyl)-thiazole + H+ -> Diphosphate + Thiamin monophosphate  (cytosol)
   Genes: NZ_CP069563_1_259 or NZ_CP069563_1_537

36. Thiamine-phosphate kinase, EC 2.7.4.16
   ATP + Thiamin monophosphate -> ADP + Thiamine diphosphate  (cytosol)
   Genes: NZ_CP069563_1_3814

37. 2-oxoglutarate decarboxylase, EC 4.1.1.71
   2-Oxoglutarate + H+ + Thiamine diphosphate -> CO2 + Succinate semialdehyde-thiamin diphosphate anion  (cytosol)
   Genes: NZ_CP069563_1_1673

38. 2-succinyl-6-hydroxy-2,4-cyclohexadiene 1-carboxylate synthase
   Isochorismate + Succinate semialdehyde-thiamin diphosphate anion -> 2-Succinyl-6-hydroxy-2,4-cyclohexadiene-1-carboxylate + Pyruvate + Thiamine diphosphate  (cytosol)
   Genes: NZ_CP069563_1_1673

39. O-succinylbenzoate-CoA synthase, EC 4.2.1.113
   2-Succinyl-6-hydroxy-2,4-cyclohexadiene-1-carboxylate -> H2O + O-Succinylbenzoate  (cytosol)
   Genes: NZ_CP069563_1_1670

40. O-succinylbenzoate-CoA ligase, EC 6.2.1.26
   ATP + CoA + O-Succinylbenzoate -> AMP + Diphosphate + O-Succinylbenzoyl-CoA  (cytosol)

41. Naphthoate synthase, EC 4.1.3.36
   O-Succinylbenzoyl-CoA -> CoA + 1,4-Dihydroxy-2-naphthoate  (cytosol)
   Genes: NZ_CP069563_1_1671

42. Acidphosphatase, EC 3.1.3.2
   2 H2O + Thiamine diphosphate -> H+ + 2 Phosphate + Thiamin  (cytosol)

43. Thiazole phosphate synthesis
   ATP + Dehydroglycine + 1-deoxy-D-xylulose 5-phosphate + H+ + IscS with bound sulfur + NADPH -> 4-Methyl-5-(2-phosphoethyl)-thiazole + AMP + CO2 + 2 H2O + IscS sulfur acceptor protein + NADP+ + Diphosphate  (cytosol)
   Genes: NZ_CP069563_1_254 or NZ_CP069563_1_255 or (NZ_CP069563_1_255 and NZ_CP069563_1_260)

44. ISC Cysteine desulfuration
   L-Cysteine + IscS sulfur acceptor protein -> L-Alanine + IscS with bound sulfur  (cytosol)

45. Glutamyl-tRNA synthetase, EC 6.1.1.24
   ATP + L-Glutamate + TRNA (Glu) -> AMP + L-Glutamyl-tRNA(Glu) + Diphosphate  (cytosol)
   Genes: NZ_CP069563_1_3097

46. Glutamyl-tRNA reductase, EC 1.2.1.70
   L-Glutamyl-tRNA(Glu) + H+ + NADPH -> L-Glutamate 1-semialdehyde + NADP+ + TRNA (Glu)  (cytosol)

47. Glutamate-1-semialdehyde aminotransferase, EC 5.4.3.8
   L-Glutamate 1-semialdehyde <-> 5-Amino-4-oxopentanoate  (cytosol)

48. Porphobilinogen synthase, EC 4.2.1.24
   2 5-Amino-4-oxopentanoate -> H+ + 2 H2O + Porphobilinogen  (cytosol)

49. Hydroxymethylbilane synthase, EC 4.3.1.8
   H2O + 4 Porphobilinogen -> Hydroxymethylbilane + 4 Ammonium  (cytosol)

50. Uroporphyrinogen-III synthase, EC 4.2.1.75
   Hydroxymethylbilane -> H2O + Uroporphyrinogen III  (cytosol)

51. Uroporphyrinogen methyltransferase, EC 2.1.1.107
   2 S-Adenosyl-L-methionine + Uroporphyrinogen III -> 2 S-Adenosyl-L-homocysteine + Dihydrosirohydrochlorin + H+  (cytosol)
   Genes: NZ_CP069563_1_2235

52. Sirohydrochlorin dehydrogenase (NAD), EC 1.3.1.76
   Dihydrosirohydrochlorin + NAD+ -> H+ + NADH + Sirohydrochlorin  (cytosol)
   Genes: NZ_CP069563_1_2235

53. Sirohydrochlorin ferrochelatase, EC 4.99.1.4
   Fe2+ + Sirohydrochlorin -> 3 H+ + Siroheme  (cytosol)
   Genes: NZ_CP069563_1_2235

54. Uroporphyrinogen decarboxylase (uroporphyrinogen III), EC 4.1.1.37
   4 H+ + Uroporphyrinogen III -> 4 CO2 + Coproporphyrinogen III  (cytosol)

55. Coproporphyrinogen oxidase (O2 required), EC 1.3.3.3
   Coproporphyrinogen III + 2 H+ + O2 -> 2 CO2 + 2 H2O + Protoporphyrinogen IX  (cytosol)
   Genes: NZ_CP069563_1_1141 or NZ_CP069563_1_3428

56. Protoporphyrinogen oxidase (aerobic), EC 1.3.3.4
   1.5 O2 + Protoporphyrinogen IX -> 3 H2O + Protoporphyrin  (cytosol)
   Genes: NZ_CP069563_1_2345

57. Ferrochelatase, EC 4.99.1.1
   Fe2+ + Protoporphyrin -> 2 H+ + Protoheme  (cytosol)

58. FCLT2
   Protoporphyrin + Iron(II) mycobactin T -> 2 H+ + Protoheme + Mycobactin T  (cytosol)

59. Oxygen Independent coproporphyrinogen-III oxidase, EC 1.3.99.22
   2 S-Adenosyl-L-methionine + Coproporphyrinogen III -> 2 CO2 + 2 5'-Deoxyadenosine + 2 L-Methionine + Protoporphyrinogen IX  (cytosol)
   Genes: NZ_CP069563_1_1141

60. 5'-deoxyadenosine nuclosidase
   5'-Deoxyadenosine + H2O -> 5'-deoxyribose + Adenine  (cytosol)

61. O-Phospho-4-hydroxy-L-threonine:2-oxoglutarate aminotransferase, EC 2.6.1.52
   L-Glutamate + 2-Oxo-3-hydroxy-4-phosphobutanoate <-> 2-Oxoglutarate + O-Phospho-4-hydroxy-L-threonine  (cytosol)
   Genes: NZ_CP069563_1_1064

62. 4-Hydroxy-L-threonine synthase, EC 4.2.3.1
   H2O + O-Phospho-4-hydroxy-L-threonine -> 4-Hydroxy-L-threonine + Phosphate  (cytosol)
   Genes: NZ_CP069563_1_2259

63. 4-Hydroxy-L-threonine kinase, EC 2.7.1
   4-Hydroxy-L-threonine + ATP -> ADP + H+ + O-Phospho-4-hydroxy-L-threonine  (cytosol)

64. 4-amino-2-methyl-5-phosphomethylpyrimidine synthetase
   5-amino-1-(5-phospho-D-ribosyl)imidazole + H2O -> 4-Amino-2-methyl-5-phosphomethylpyrimidine + 2 Formate + 4 H+  (cytosol)
   Genes: NZ_CP069563_1_257

65. Phosphomethylpyrimidine kinase, EC 2.7.4.7
   4-Amino-2-methyl-5-phosphomethylpyrimidine + ATP -> 2-Methyl-4-amino-5-hydroxymethylpyrimidine diphosphate + ADP  (cytosol)
   Genes: NZ_CP069563_1_537

66. 4-amino-2-methyl-5-phosphomethylpyrimidine synthetase
   5-amino-1-(5-phospho-D-ribosyl)imidazole + H2O + NAD+ -> 4-Amino-2-methyl-5-phosphomethylpyrimidine + 2 Formate + 3 H+ + NADH  (cytosol)
   Genes: NZ_CP069563_1_257

67. Aspartate 1-decarboxylase, EC 4.1.1.15
   L-Aspartate + H+ -> Beta-Alanine + CO2  (cytosol)
   Genes: NZ_CP069563_1_1919

68. Pantothenate synthase, EC 6.3.2.1
   Beta-Alanine + ATP + (R)-Pantoate -> AMP + H+ + (R)-Pantothenate + Diphosphate  (cytosol)
   Genes: NZ_CP069563_1_1920

69. Pantothenate kinase, EC 2.7.1.33
   ATP + (R)-Pantothenate -> D-4'-Phosphopantothenate + ADP + H+  (cytosol)
   Genes: NZ_CP069563_1_1858 or NZ_CP069563_1_4065

70. Phosphopantothenate-cysteine ligase, EC 6.3.2.5
   D-4'-Phosphopantothenate + CTP + L-Cysteine -> N-((R)-4-Phosphopantothenoyl)-L-cysteine + CMP + H+ + Diphosphate  (cytosol)
   Genes: NZ_CP069563_1_4235

71. Phosphopantothenoylcysteine decarboxylase, EC 4.1.1.36
   N-((R)-4-Phosphopantothenoyl)-L-cysteine + H+ -> CO2 + Pantetheine 4'-phosphate  (cytosol)
   Genes: NZ_CP069563_1_4235

72. Pantetheine-phosphate adenylyltransferase, EC 2.7.7.3
   ATP + H+ + Pantetheine 4'-phosphate -> Dephospho-CoA + Diphosphate  (cytosol)
   Genes: NZ_CP069563_1_2814

73. Dephospho-CoA kinase, EC 2.7.1.24
   ATP + Dephospho-CoA -> ADP + CoA + H+  (cytosol)
   Genes: NZ_CP069563_1_1759

74. L-aspartate oxidase
   L-Aspartate + Ubiquinone-8 -> H+ + Iminoaspartate + Ubiquinol-8  (cytosol)

75. Quinolinate synthase, EC 2.5.1.72
   Dihydroxyacetone phosphate + Iminoaspartate -> 2 H2O + Phosphate + Quinolinate  (cytosol)
   Genes: NZ_CP069563_1_2775

76. Nicotinate-nucleotide diphosphorylase (carboxylating), EC 2.4.2.19
   2 H+ + 5-Phospho-alpha-D-ribose 1-diphosphate + Quinolinate -> CO2 + Nicotinate D-ribonucleotide + Diphosphate  (cytosol)
   Genes: NZ_CP069563_1_1571

77. L-aspartate oxidase
   L-Aspartate + Menaquinone 8 -> H+ + Iminoaspartate + Menaquinol 8  (cytosol)

78. L-aspartate oxidase, EC 1.5.99
   L-Aspartate + Fumarate -> H+ + Iminoaspartate + Succinate  (cytosol)

79. L-aspartate oxidase, EC 1.4.3.16
   L-Aspartate + O2 -> H+ + Hydrogen peroxide + Iminoaspartate  (cytosol)

80. Biotin synthase, EC 2.8.1.6
   Dethiobiotin + 2 Sulfur <-> Biotin + Hydrogen sulfide  (cytosol)
   Genes: NZ_CP069563_1_3406

81. 3,4-Dihydroxy-2-butanone-4-phosphate synthase, EC 4.1.99.12
   D-Ribulose 5-phosphate -> 3,4-dihydroxy-2-butanone 4-phosphate + Formate + H+  (cytosol)
   Genes: NZ_CP069563_1_1801 or NZ_CP069563_1_2275

82. Riboflavin synthase, EC 2.5.1.78
   4-(1-D-Ribitylamino)-5-aminouracil + 3,4-dihydroxy-2-butanone 4-phosphate -> 6,7-Dimethyl-8-(1-D-ribityl)lumazine + 2 H2O + Phosphate  (cytosol)
   Genes: NZ_CP069563_1_1967 or (NZ_CP069563_1_1967 and NZ_CP069563_1_42)

83. Riboflavin synthase, EC 2.5.1.9
   2 6,7-Dimethyl-8-(1-D-ribityl)lumazine -> 4-(1-D-Ribitylamino)-5-aminouracil + Riboflavin  (cytosol)
   Genes: NZ_CP069563_1_1967 or (NZ_CP069563_1_1967 and NZ_CP069563_1_42)

84. Flavin reductase, EC 1.5.1.41
   H+ + NADPH + Riboflavin -> NADP+ + Reduced riboflavin  (cytosol)
   Genes: NZ_CP069563_1_43

85. Flavin reductase (NAD), EC 1.5.1.41
   H+ + NADH + Riboflavin -> NAD+ + Reduced riboflavin  (cytosol)
   Genes: NZ_CP069563_1_43

86. Riboflavin kinase, EC 2.7.1.26
   ATP + Riboflavin -> ADP + FMN + H+  (cytosol)
   Genes: NZ_CP069563_1_3009

87. FMN adenylyltransferase, EC 2.7.7.2
   ATP + FMN + H+ -> FAD + Diphosphate  (cytosol)
   Genes: NZ_CP069563_1_3009

88. FMN reductase, EC 1.5.1.42
   FMN + H+ + NADH -> Reduced FMN + NAD+  (cytosol)
   Genes: NZ_CP069563_1_3524

89. 2,3-dihydroxybenzoylserine hydrolase
   2,3-dihydroxybenzoylserine + H2O -> 2,3-Dihydroxybenzoate + L-Serine  (cytosol)

90. 2,3-dihydro-2,3-dihydroxybenzoate dehydrogenase, EC 1.3.1.28
   2,3-Dihydro-2,3-dihydroxybenzoate + NAD+ <-> 2,3-Dihydroxybenzoate + H+ + NADH  (cytosol)

91. 2,3-dihydroxybenzoate adenylate synthase, EC 2.7.7.58
   2,3-Dihydroxybenzoate + ATP + H+ -> (2,3-Dihydroxybenzoyl)adenylate + Diphosphate  (cytosol)
   Genes: NZ_CP069563_1_1669

92. Enterochelin synthase
   3 (2,3-Dihydroxybenzoyl)adenylate + 3 L-seryl-AMP -> 6 AMP + Enterochelin + 9 H+  (cytosol)

93. Enterochelin synthase
   3 (2,3-Dihydroxybenzoyl)adenylate + 3 L-seryl-AMP -> 6 AMP + Enterochelin + 6 H+  (cytosol)

94. (L-seryl)adenylate synthase
   ATP + H+ + L-Serine <-> Diphosphate + L-seryl-AMP  (cytosol)

95. 1-Deoxy-D-xylulose kinase, EC 2.7.1
   ATP + 1-deoxy-D-xylulose -> ADP + 1-deoxy-D-xylulose 5-phosphate + H+  (cytosol)
   Genes: NZ_CP069563_1_534

96. Erythrose 4-phosphate dehydrogenase, EC 1.2.1.72
   D-Erythrose 4-phosphate + H2O + NAD+ <-> 4-Phospho-D-erythronate + 2 H+ + NADH  (cytosol)
   Genes: NZ_CP069563_1_1956

97. Erythronate 4-phosphate (4per) dehydrogenase, EC 1.1.1.290
   4-Phospho-D-erythronate + NAD+ <-> H+ + NADH + 2-Oxo-3-hydroxy-4-phosphobutanoate  (cytosol)
   Genes: NZ_CP069563_1_1063 or NZ_CP069563_1_2611

98. GDP diphosphokinase, EC 2.7.6.5
   ATP + GDP -> AMP + H+ + Guanosine 3',5'-bis(diphosphate)  (cytosol)
   Genes: NZ_CP069563_1_2142 or NZ_CP069563_1_682

99. Guanosine-3',5'-bis(diphosphate) 3'-diphosphatase, EC 3.1.7.2
   H2O + Guanosine 3',5'-bis(diphosphate) -> GDP + Diphosphate  (cytosol)
   Genes: NZ_CP069563_1_1880 or NZ_CP069563_1_2142

100. Glutathione oxidoreductase, EC 1.8.1.7
   Oxidized glutathione + H+ + NADPH <-> 2 Reduced glutathione + NADP+  (cytosol)
   Genes: NZ_CP069563_1_1550

101. Formaldehyde glutathione ligase (spontaneous), EC 4.4.1.22
   Formaldehyde + Reduced glutathione <-> Hydroxymethylglutathione  (cytosol)
   Genes: none (spontaneous)

102. Formaldehyde dehydrogenase, EC 1.1.1, 1.1.1.284
   Hydroxymethylglutathione + NAD+ <-> S-Formylglutathione + H+ + NADH  (cytosol)

103. S-Formylglutathione hydralase, EC 3.1.2.12
   S-Formylglutathione + H2O -> Formate + Reduced glutathione + H+  (cytosol)
   Genes: NZ_CP069563_1_1641

104. Glutathione hydralase (periplasmic), EC 3.4.19, 3.4.19.13
   Reduced glutathione + H2O -> Cys-Gly + L-Glutamate  (periplasm)

105. GTP cyclohydrolase I, EC 3.5.4.16
   GTP + H2O -> 2-Amino-4-hydroxy-6-(erythro-1,2,3-trihydroxypropyl)dihydropteridine triphosphate + Formate + H+  (cytosol)
   Genes: NZ_CP069563_1_1574 or NZ_CP069563_1_3348

106. Dihydroneopterin triphosphate pyrophosphatase, EC 3.6.1.67
   2-Amino-4-hydroxy-6-(erythro-1,2,3-trihydroxypropyl)dihydropteridine triphosphate + H2O -> Dihydroneopterin monophosphate + H+ + Diphosphate  (cytosol)
   Genes: NZ_CP069563_1_3841 or NZ_CP069563_1_4183

107. Dihydroneopterin monophosphate dephosphorylase, EC 3.6.1.-
   Dihydroneopterin monophosphate + H2O -> Dihydroneopterin + Phosphate  (cytosol)
   Genes: NZ_CP069563_1_3841

108. Dihydroneopterin aldolase reversible, EC 4.1.2.25
   Dihydroneopterin <-> 6-hydroxymethyl dihydropterin + Glycolaldehyde  (cytosol)
   Genes: NZ_CP069563_1_3445 or NZ_CP069563_1_4015

109. 6-hydroxymethyl-dihydropterin pyrophosphokinase, EC 2.7.6.3
   6-hydroxymethyl dihydropterin + ATP -> 6-hydroxymethyl-dihydropterin pyrophosphate + AMP + H+  (cytosol)
   Genes: NZ_CP069563_1_2717

110. GTP cyclohydrolase II (25drapp), EC 3.5.4.25
   GTP + 3 H2O -> 2,5-Diamino-6-(ribosylamino)-4-(3H)-pyrimidinone 5'-phosphate + Formate + 2 H+ + Diphosphate  (cytosol)
   Genes: NZ_CP069563_1_2275

111. Diaminohydroxyphosphoribosylaminopryrimidine deaminase (25drapp), EC 3.5.4.26
   2,5-Diamino-6-(ribosylamino)-4-(3H)-pyrimidinone 5'-phosphate + H+ + H2O -> 5-Amino-6-(5'-phosphoribosylamino)uracil + Ammonium  (cytosol)
   Genes: NZ_CP069563_1_2346

112. 5-amino-6-(5-phosphoribosylamino)uracil reductase, EC 1.1.1.193
   5-Amino-6-(5'-phosphoribosylamino)uracil + H+ + NADPH -> 5-Amino-6-(5'-phosphoribitylamino)uracil + NADP+  (cytosol)
   Genes: NZ_CP069563_1_1967 or NZ_CP069563_1_2346

113. Pyrimidine phosphatase, EC 3.1.3.-
   5-Amino-6-(5'-phosphoribitylamino)uracil + H2O -> 4-(1-D-Ribitylamino)-5-aminouracil + Phosphate  (cytosol)
   Genes: NZ_CP069563_1_1967

114. GTP diphosphokinase, EC 2.7.6.5
   ATP + GTP -> AMP + Guanosine 3'-diphosphate 5'-triphosphate + H+  (cytosol)
   Genes: NZ_CP069563_1_2142 or NZ_CP069563_1_682

115. Guanosine 3'-diphosphate 5'-triphosphate 3'-diphosphatase, EC 3.1.7.2
   Guanosine 3'-diphosphate 5'-triphosphate + H2O -> GTP + Diphosphate  (cytosol)
   Genes: NZ_CP069563_1_1880 or NZ_CP069563_1_2142

116. Hydroxyethylthiazole kinase, EC 2.7.1.50
   4-Methyl-5-(2-hydroxyethyl)-thiazole + ATP -> 4-Methyl-5-(2-phosphoethyl)-thiazole + ADP + H+  (cytosol)

117. Hydroxymethylpyrimidine kinase (ATP), EC 2.7.1.49
   4-Amino-5-hydroxymethyl-2-methylpyrimidine + ATP -> 4-Amino-2-methyl-5-phosphomethylpyrimidine + ADP + H+  (cytosol)
   Genes: NZ_CP069563_1_3670 or NZ_CP069563_1_537

118. Isochorismate synthase, EC 5.4.4.2
   Chorismate <-> Isochorismate  (cytosol)
   Genes: NZ_CP069563_1_1674

119. Isochorismatase, EC 3.3.2.1
   H2O + Isochorismate -> 2,3-Dihydro-2,3-dihydroxybenzoate + Pyruvate  (cytosol)

120. Lipoate-ATP adenylate transferase, EC 2.7.7.63
   ATP + Lipoate -> Lipoyl-AMP + Diphosphate  (cytosol)
   Genes: NZ_CP069563_1_1432

121. Lipoyl-adenylate protein ligase
   Lipoyl-AMP -> AMP + Lipoate (protein bound)  (cytosol)
   Genes: NZ_CP069563_1_1432

122. Lipoyl(octanoyl) transferase
   H+ + Octanoyl-ACP (n-C8:0ACP) -> Acyl carrier protein + Octanoate (protein bound)  (cytosol)
   Genes: NZ_CP069563_1_1048

123. Lipoate synthase
   [4Fe-4S] iron-sulfur cluster + 2 S-Adenosyl-L-methionine + H+ + NAD+ + Octanoate (protein bound) -> [2Fe-2S] iron-sulfur cluster + 2 5'-Deoxyadenosine + 2 Fe2+ + Lipoate (protein bound) + 2 L-Methionine + NADH  (cytosol)
   Genes: NZ_CP069563_1_1945

124. Biotin synthase
   [2Fe-2S] iron-sulfur cluster + S-Adenosyl-L-methionine + Dethiobiotin -> [2Fe-1S] desulfurated iron-sulfur cluster + Biotin + 5'-Deoxyadenosine + H+ + L-Methionine  (cytosol)

125. SUF [2Fe-2S] regeneration
   [2Fe-1S] desulfurated iron-sulfur cluster + ATP + H2O + SufBCD scaffold complex + SufSE with bound sulfur -> ADP + 5 H+ + Phosphate + SufBCD with bound [2Fe-2S] cluster + SufSE sulfur acceptor complex  (cytosol)
   Genes: (NZ_CP069563_1_2568 and NZ_CP069563_1_2569 and NZ_CP069563_1_3013) or (NZ_CP069563_1_2567 and NZ_CP069563_1_2568 and NZ_CP069563_1_2569 and NZ_CP069563_1_3013) or (NZ_CP069563_1_2568 and NZ_CP069563_1_2569 and NZ_CP069563_1_2571 and NZ_CP069563_1_3013) or (NZ_CP069563_1_2567 and NZ_CP069563_1_2568 and NZ_CP069563_1_2569 and NZ_CP069563_1_2571 and NZ_CP069563_1_3013)

126. SUF [2Fe-2S] Synthesis II
   ATP + FADH2 + 2 Fe2+ + H2O + SufBCD with bound [2Fe-2S] cluster + 2 SufSE with bound sulfur -> ADP + FAD + 7 H+ + Phosphate + SufBCD with two bound [2Fe-2S] clusters + 2 SufSE sulfur acceptor complex  (cytosol)
   Genes: (NZ_CP069563_1_2568 and NZ_CP069563_1_2569 and NZ_CP069563_1_3013) or (NZ_CP069563_1_2567 and NZ_CP069563_1_2568 and NZ_CP069563_1_2569 and NZ_CP069563_1_3013) or (NZ_CP069563_1_2568 and NZ_CP069563_1_2569 and NZ_CP069563_1_2571 and NZ_CP069563_1_3013) or (NZ_CP069563_1_2567 and NZ_CP069563_1_2568 and NZ_CP069563_1_2569 and NZ_CP069563_1_2571 and NZ_CP069563_1_3013)

127. SUF [4Fe-4S] Reduction
   FADH2 + 2 H+ + SufBCD with two bound [2Fe-2S] clusters -> FAD + SufBCD with bound [4Fe-4S] cluster  (cytosol)
   Genes: (NZ_CP069563_1_2568 and NZ_CP069563_1_2569) or (NZ_CP069563_1_2568 and NZ_CP069563_1_2569 and NZ_CP069563_1_2571)

128. SUF [4Fe-4S] Transfer
   4 H+ + SufBCD with bound [4Fe-4S] cluster -> [4Fe-4S] iron-sulfur cluster + SufBCD scaffold complex  (cytosol)
   Genes: NZ_CP069563_1_2568 and NZ_CP069563_1_2569 and NZ_CP069563_1_2571

129. Iron-sulfur cluster damage (peroxide, spontaneous)
   2 [4Fe-4S] iron-sulfur cluster + 2 H+ + Hydrogen peroxide -> 2 [3Fe-4S] damaged iron-sulfur cluster + 2 Fe3+ + 2 H2O  (cytosol)
   Genes: none (spontaneous)

130. Iron-sulfur cluster repair
   [3Fe-4S] damaged iron-sulfur cluster + Fe2+ -> [4Fe-4S] iron-sulfur cluster  (cytosol)
   Genes: NZ_CP069563_1_3792

131. Iron-sulfur cluster damage (nitrous oxide, spontaneous)
   2 [4Fe-4S] iron-sulfur cluster + 2 H+ + 2 Nitric oxide -> 2 [3Fe-4S] damaged iron-sulfur cluster + 2 Fe3+ + H2O + Nitrous oxide  (cytosol)
   Genes: none (spontaneous)

132. SUF Cysteine desulfuration
   L-Cysteine + SufSE sulfur acceptor complex -> L-Alanine + SufSE with bound sulfur  (cytosol)
   Genes: NZ_CP069563_1_3013 or (NZ_CP069563_1_2567 and NZ_CP069563_1_3013)

133. SUF [2Fe-2S] Transfer
   4 H+ + SufBCD with bound [2Fe-2S] cluster -> [2Fe-2S] iron-sulfur cluster + SufBCD scaffold complex  (cytosol)
   Genes: NZ_CP069563_1_2568 and NZ_CP069563_1_2569 and NZ_CP069563_1_2571

134. 3-methyl-2-oxobutanoate hydroxymethyltransferase, EC 2.1.2.11
   3-Methyl-2-oxobutanoate + H2O + 5,10-Methylenetetrahydrofolate -> 2-Dehydropantoate + 5,6,7,8-Tetrahydrofolate  (cytosol)
   Genes: NZ_CP069563_1_685

135. 2-dehydropantoate 2-reductase, EC 1.1.1.169
   2-Dehydropantoate + H+ + NADPH -> NADP+ + (R)-Pantoate  (cytosol)

136. NAD diphosphatase, EC 3.6.1.9
   H2O + NAD+ -> AMP + 2 H+ + NMN  (cytosol)
   Genes: NZ_CP069563_1_1552 or NZ_CP069563_1_392

137. Nicotinamide-nucleotide adenylyltransferase, EC 2.7.7.18
   ATP + H+ + NMN -> NAD+ + Diphosphate  (cytosol)
   Genes: NZ_CP069563_1_3564

138. NAD kinase, EC 2.7.1.23
   ATP + NAD+ -> ADP + H+ + NADP+  (cytosol)
   Genes: NZ_CP069563_1_3334

139. NAD nucleosidase, EC 3.5.1.-
   H2O + NAD+ -> ADPribose + H+ + Nicotinamide  (cytosol)

140. Nicotinamidase, EC 3.5.1.19
   H2O + Nicotinamide -> Nicotinate + Ammonium  (cytosol)
   Genes: NZ_CP069563_1_3769

141. NAD synthase (nh3), EC 6.3.1.5
   ATP + Deamino-NAD+ + Ammonium -> AMP + H+ + NAD+ + Diphosphate  (cytosol)
   Genes: NZ_CP069563_1_4078

142. Octanoate non-lipoylated apo domain ligase
   ATP + H+ + Octanoate (n-C8:0) -> AMP + Octanoate (protein bound) + Diphosphate  (cytosol)
   Genes: NZ_CP069563_1_1432

143. Tyrosine lyase, EC 4.1.99.19
   S-Adenosyl-L-methionine + NADPH + L-Tyrosine -> P-Cresol + 5'-Deoxyadenosine + Dehydroglycine + H+ + L-Methionine + NADP+  (cytosol)
   Genes: NZ_CP069563_1_258

Genes: NZ_CP069563_1_2259, NZ_CP069563_1_1360, NZ_CP069563_1_132, NZ_CP069563_1_555, NZ_CP069563_1_646, NZ_CP069563_1_2002, NZ_CP069563_1_257, NZ_CP069563_1_1967, NZ_CP069563_1_2346, NZ_CP069563_1_1919, NZ_CP069563_1_3406, NZ_CP069563_1_200, NZ_CP069563_1_1141, NZ_CP069563_1_3428, NZ_CP069563_1_1801, NZ_CP069563_1_2275, NZ_CP069563_1_1669, NZ_CP069563_1_3539, NZ_CP069563_1_4240, NZ_CP069563_1_3562, NZ_CP069563_1_3445, NZ_CP069563_1_4015, NZ_CP069563_1_2402, NZ_CP069563_1_2683, NZ_CP069563_1_3530, NZ_CP069563_1_1885, NZ_CP069563_1_3527, NZ_CP069563_1_3841, NZ_CP069563_1_4183, NZ_CP069563_1_1759, NZ_CP069563_1_3575, NZ_CP069563_1_2040, NZ_CP069563_1_3052, NZ_CP069563_1_534, NZ_CP069563_1_1956, NZ_CP069563_1_3792, NZ_CP069563_1_43, NZ_CP069563_1_3009, NZ_CP069563_1_3524, NZ_CP069563_1_2142, NZ_CP069563_1_682, NZ_CP069563_1_1880, NZ_CP069563_1_3097, NZ_CP069563_1_1550, NZ_CP069563_1_1574, NZ_CP069563_1_3348, NZ_CP069563_1_3670, NZ_CP069563_1_537, NZ_CP069563_1_2717, NZ_CP069563_1_1674, NZ_CP069563_1_3414, NZ_CP069563_1_1432, NZ_CP069563_1_1048, NZ_CP069563_1_1945, NZ_CP069563_1_118, NZ_CP069563_1_3296, NZ_CP069563_1_3340, NZ_CP069563_1_685, NZ_CP069563_1_1552, NZ_CP069563_1_392, NZ_CP069563_1_3334, NZ_CP069563_1_4078, NZ_CP069563_1_3564, NZ_CP069563_1_3769, NZ_CP069563_1_1571, NZ_CP069563_1_1671, NZ_CP069563_1_1064, NZ_CP069563_1_1673, NZ_CP069563_1_1920, NZ_CP069563_1_1585, NZ_CP069563_1_1842, NZ_CP069563_1_1850, NZ_CP069563_1_3335, NZ_CP069563_1_2629, NZ_CP069563_1_1063, NZ_CP069563_1_2611, NZ_CP069563_1_1858, NZ_CP069563_1_4065, NZ_CP069563_1_4235, NZ_CP069563_1_2345, NZ_CP069563_1_2814, NZ_CP069563_1_2775, NZ_CP069563_1_42, NZ_CP069563_1_2568, NZ_CP069563_1_2569, NZ_CP069563_1_3013, NZ_CP069563_1_2567, NZ_CP069563_1_2571, NZ_CP069563_1_1641, NZ_CP069563_1_2235, NZ_CP069563_1_1670, NZ_CP069563_1_2413, NZ_CP069563_1_3405, NZ_CP069563_1_255, NZ_CP069563_1_258, NZ_CP069563_1_260, NZ_CP069563_1_3339, NZ_CP069563_1_254, NZ_CP069563_1_3814, NZ_CP069563_1_259, NZ_CP069563_1_2348